urea cycle in an organism or community that the file does not name
Subsystem of output (mishakula-group/BioEMMA_article), a genome-scale metabolic model of an organism or community that the file does not name. It holds 5 reactions and 6 genes.

reaction | equation | compartment | EC | gene rule | PMID
rxn00113_c0: Carbon-dioxide:ammonia ligase (ADP-forming,carbamate-phosphorylating) | H2O + CO2 + NH3 + 2 ATP → Phosphate + 3 H+ + 2 ADP + Carbamoylphosphate | cytosol | 6.3.4.16 | BJKHBEAE_01527 | -
rxn01019_c0: Carbamoyl-phosphate:L-ornithine carbamoyltransferase | Carbamoylphosphate + Ornithine → Phosphate + H+ + Citrulline | cytosol | 2.1.3.3 | BJKHBEAE_02785 or BJKHBEAE_04276 | -
rxn01434_c0: L-Citrulline:L-aspartate ligase (AMP-forming) | ATP + L-Aspartate + Citrulline → PPi + 2 H+ + AMP + L-Argininosuccinate | cytosol | 6.3.4.5 | BJKHBEAE_01975 | -
rxn00802_c0: 2-(Nomega-L-arginino)succinate arginine-lyase (fumarate-forming) | L-Argininosuccinate ⇌ Fumarate + L-Arginine | cytosol | 4.3.2.1 | BJKHBEAE_03255 | -
rxn07456_c0: rxn07456 | NH3 + 2 ATP + H2CO3 → Phosphate + 2 H+ + 2 ADP + Carbamoylphosphate | cytosol | 6.3.5.5 | BJKHBEAE_01526 and BJKHBEAE_01527 | -

Genes: BJKHBEAE_01527, BJKHBEAE_03255, BJKHBEAE_02785, BJKHBEAE_04276, BJKHBEAE_01975, BJKHBEAE_01526